enterobacterial common antigen biosynthesis in an organism or community that the file does not name
Subsystem of ec042 (PaulineGHG/aucomana), a genome-scale metabolic model of an organism or community that the file does not name. It holds 3 reactions and 4 genes.

1. undecaprenyl-phosphate alpha-N-acetylglucosaminyltransferase
   UDP-N-acetyl-α-D-glucosamine + di-trans,octa-cis-undecaprenyl phosphate -> α-D-GlcNAc-PP-Und + UMP  (cytosol)
   Genes: EC042_4161

2. UDP-N-acetyl-D-mannosaminuronic acid transferase
   UDP-N-acetyl-α-D-mannosaminuronate + α-D-GlcNAc-PP-Und -> β-D-ManNAcA-(1→4)-α-D-GlcNAc-PP-Und + UDP + H+  (cytosol)
   Genes: EC042_4172

3. 4-alpha-L-fucosyltransferase
   dTDP-4-acetamido-α-D-fucose + β-D-ManNAcA-(1→4)-α-D-GlcNAc-PP-Und -> H+ + α-D-Fuc4NAc-(1→4)-β-D-ManNAcA-(1→4)-GlcNAc-PP-Und + dTDP  (cytosol)
   Genes: (EC042_4170) or (EC042_4171)

Genes: EC042_4170, EC042_4171, EC042_4161, EC042_4172